EMBL GEMs Bacillus massiliosenegalensis JC6: Nucleotide Metabolism
Organism: Bacillus massiliosenegalensis JC6
3 reactions and 3 genes.
The model file names no subsystems; reactions are grouped by the subsystem or pathway that their identifiers have in BiGG, VMH, KEGG or MetaCyc, so a group may be only a fragment of its pathway.

- AMP + Inorganic triphosphate <=> ADP + Diphosphate in the cytosol. Adenylate kinase (Inorganic triphosphate) (EC 2.7.4.3), encoded by WP_019157105.1.
- ATP + Ammonium + UTP => ADP + CTP + 2 H+ + Phosphate in the cytosol. CTP synthase  NH3 (EC 6.3.4.2), encoded by WP_019153993.1.
- H+ + H2O + 5-Methylcytosine <=> Ammonium + Thymine in the cytosol. 5-Methylcytosine aminohydrolase (EC 3.5.4.1), encoded by WP_019157243.1.